One subsystem of Lactobacillus crispatus strain C25 (Tjmoutinho/Lactobacillus), a genome-scale metabolic model of Lactobacillus crispatus: 7 reactions and 4 genes.
The model file names no subsystems; reactions are grouped by the subsystem or pathway that their identifiers have in BiGG, VMH, KEGG or MetaCyc, so a group may be only a fragment of its pathway.

- ATP + L-Lysine + UDP-N-acetylmuramoyl-L-alanyl-D-glutamate <-> ADP + Phosphate + H+ + UDP-N-acetylmuramoyl-L-alanyl-D-glutamyl-L-lysine in the cytosol. UDP-N-acetylmuramoyl-L-alanyl-D-glutamate:L-lysine gamma-ligase (ADP-forming) (EC 6.3.2.7), encoded by 47770__SBML_DOT,SBML_DOT__peg_._482.
- H2O + Bactoprenyl diphosphate -> Phosphate + 2 H+ + Undecaprenylphosphate in the cytosol. Undecaprenyl-diphosphate phosphohydrolase (EC 3.6.1.27), no gene assigned.
- Undecaprenylphosphate + UDPMurAc(oyl-L-Ala-D-gamma-Glu-L-Lys-D-Ala-D-Ala) <-> UMP + MurAc(oyl-L-Ala-D-gamma-Glu-L-Lys-D-Ala-D-Ala)-diphospho- undecaprenol in the cytosol. UDPMurAc(oyl-L-Ala-D-gamma-Glu-L-Lys-D-Ala-D-Ala):undecaprenyl-phosphate phospho-N-acetylmuramoyl-pentapeptide-transferase (EC 2.7.8.13), encoded by 47770__SBML_DOT,SBML_DOT__peg_._1550.
- Undecaprenylphosphate + UDP-N-acetylmuramoyl-L-alanyl-D-glutamyl-6-carboxy-L-lysyl-D-alanyl- D-alanine <-> UMP + Undecaprenyl-diphospho-N-acetylmuramoyl-L-alanyl-D-glutamyl-meso-2-6-diaminopimeloyl-D-alanyl-D-alanine in the cytosol. UDP-N-acetylmuramoyl-L-alanyl-gamma-D-glutamyl-meso-2,6-diaminopimeloyl-D-alanyl-D-alanine:undecaprenyl-phosphate phospho-N-acetylmuramoyl-pentapeptide-transferase (EC 2.7.8.13), encoded by 47770__SBML_DOT,SBML_DOT__peg_._1550.
- UDP-N-acetylglucosamine + Undecaprenyl-diphospho-N-acetylmuramoyl-L-alanyl-D-glutamyl-meso-2-6-diaminopimeloyl-D-alanyl-D-alanine <-> UDP + Undecaprenyl-diphospho-N-acetylmuramoyl--N-acetylglucosamine-L-ala-D-glu-meso-2-6-diaminopimeloyl-D-ala-D-ala in the cytosol. UDP-N-acetyl-D-glucosamine:undecaprenyl-diphospho-N-acetylmuramoyl-L-alanyl-gamma-D-glutamyl-meso-2,6-diaminopimeloyl-D-alanyl-D-alanine 4-beta-N-acetylglucosaminlytransferase (EC 2.4.1.227), encoded by 47770__SBML_DOT,SBML_DOT__peg_._1548.
- UDP-N-acetylglucosamine + MurAc(oyl-L-Ala-D-gamma-Glu-L-Lys-D-Ala-D-Ala)-diphospho- undecaprenol <-> UDP + Undecaprenyl-diphospho-N-acetylmuramoyl-(N-acetylglucosamine)-L-alanyl-gamma-D-glutamyl-L-lysyl-D-alanyl-D-alanine in the cytosol. UDP-N-acetyl-D-glucosamine:N-acetyl-alpha-D-muramyl(oyl-L-Ala-gamma-D-Glu-L-Lys-D-Ala-D-Ala)-diphosphoundecaprenol 4-beta-N-acetylglucosaminlytransferase (EC 2.4.1.227), encoded by 47770__SBML_DOT,SBML_DOT__peg_._1548.
- ATP + NH3 + Undecaprenyl-diphospho-N-acetylmuramoyl-(N-acetylglucosamine)-L-alanyl-gamma-D-glutamyl-L-lysyl-D-alanyl-D-alanine -> ADP + Phosphate + H+ + Undecaprenyl-diphospho-N-acetylmuramoyl-(N-acetylglucosamine)-L-alanyl-D-isoglutaminyl-L-lysyl-D-alanyl-D-alanine in the cytosol. Undecaprenyl-diphospho-N-acetylmuramoyl-(N-acetylglucosamine)-L-alanyl-gamma-D-glutamyl-L-lysyl-D-alanyl-D-alanine:ammonia ligase (ADP-forming) (EC 6.3.5.-), encoded by 47770__SBML_DOT,SBML_DOT__peg_._476.

Genes: 47770__SBML_DOT,SBML_DOT__peg_._1548, 47770__SBML_DOT,SBML_DOT__peg_._1550, 47770__SBML_DOT,SBML_DOT__peg_._482, 47770__SBML_DOT,SBML_DOT__peg_._476

Subsystem: Peptidoglycan biosynthesis